# Porphyrin metabolism - Listeria monocytogenes Lm60 (serotype 1/2a)
KEGG pathway lmom00860
Organism: Listeria monocytogenes Lm60 (serotype 1/2a) (Prokaryotes > Bacteria > Bacilli > Listeria)
Derived from the reference map by orthology, which does not show that the pathway is active here.
Class: Metabolism > Metabolism of cofactors and vitamins

[Cobalamin biosynthesis, anaerobic, uroporphyrinogen III => sirohydrochlorin => cobyrinate a,c-diamide (module M00924, complete in this genome)]
1. Uroporphyrinogen III => Precorrin 2. 2 S-Adenosyl-L-methionine + Uroporphyrinogen III <=> 2 S-Adenosyl-L-homocysteine + Precorrin 2 (R03194, EC 2.1.1.107). Catalysed by uroporphyrinogen III methyltransferase / synthase: IJ09_04330.
2. Precorrin 2 => Sirohydrochlorin. Precorrin 2 + NAD+ <=> Sirohydrochlorin + NADH + H+ (R03947, EC 1.3.1.76). Catalysed by precorrin-2 dehydrogenase: IJ09_04630.
3. Sirohydrochlorin => Cobalt-sirohydrochlorin. Sirohydrochlorin + Cobalt ion <=> Cobalt-sirohydrochlorin + 2 H+ (R05807, EC 4.99.1.3). Catalysed by sirohydrochlorin cobaltochelatase: IJ09_04325.
4. Cobalt-sirohydrochlorin => Cobalt-factor III. Cobalt-sirohydrochlorin + S-Adenosyl-L-methionine <=> Cobalt-factor III + S-Adenosyl-L-homocysteine (R05808, EC 2.1.1.151). Catalysed by precorrin-2/cobalt-factor-2 C20-methyltransferase: IJ09_04320.
5. Cobalt-factor III => Cobalt-precorrin 4. S-Adenosyl-L-methionine + Cobalt-factor III + Reduced acceptor <=> S-Adenosyl-L-homocysteine + Cobalt-precorrin 4 + Acceptor (R11580, EC 2.1.1.272). Catalysed by precorrin-3B C17-methyltransferase / cobalt-factor III methyltransferase: cbiH (IJ09_04340).
6. Cobalt-precorrin 4 => Cobalt-precorrin 5A. Cobalt-precorrin 4 + S-Adenosyl-L-methionine <=> Cobalt-precorrin 5A + S-Adenosyl-L-homocysteine (R05810, EC 2.1.1.271). Catalysed by precorrin-4/cobalt-precorrin-4 C11-methyltransferase: cbiF (IJ09_04350).
7. Cobalt-precorrin 5A => Cobalt-precorrin 5B. Cobalt-precorrin 5A + H2O <=> Cobalt-precorrin 5B + Acetaldehyde (R07772, EC 3.7.1.12). Catalysed by cobalt-precorrin 5A hydrolase: IJ09_04345.
8. Cobalt-precorrin 5B => Cobalt-precorrin 6. Cobalt-precorrin 5B + S-Adenosyl-L-methionine <=> Cobalt-precorrin 6 + S-Adenosyl-L-homocysteine (R07773, EC 2.1.1.195). Catalysed by cobalt-precorrin-5B (C1)-methyltransferase: IJ09_04365.
9. Cobalt-precorrin 6 => Cobalt-dihydro-precorrin 6. Cobalt-precorrin 6 + NADH + H+ <=> Cobalt-dihydro-precorrin 6 + NAD+ (R05812, EC 1.3.1.106). Catalysed by precorrin-6A/cobalt-precorrin-6A reductase: IJ09_04335.
10. Cobalt-dihydro-precorrin 6 => Cobalt-precorrin 7. Cobalt-dihydro-precorrin 6 + S-Adenosyl-L-methionine <=> Cobalt-precorrin 7 + S-Adenosyl-L-homocysteine + CO2 (R07774, EC 2.1.1.196). Catalysed by cobalt-precorrin-6B (C15)-methyltransferase: IJ09_04355.
11. Cobalt-precorrin 7 => Cobalt-precorrin 8. Cobalt-precorrin 7 + S-Adenosyl-L-methionine <=> Cobalt-precorrin 8 + S-Adenosyl-L-homocysteine (R07775, EC 2.1.1.289). Catalysed by cobalt-precorrin-7 (C5)-methyltransferase: IJ09_04360.
12. Cobalt-precorrin 8 <=> Cobyrinate (R05814, EC 5.4.99.60). Catalysed by precorrin-8X/cobalt-precorrin-8 methylmutase: cbiC (IJ09_04370).
13. Cobyrinate => Cob(II)yrinate a,c diamide. Cobyrinate + 2 L-Glutamine + 2 ATP + 2 H2O <=> Cob(II)yrinate a,c diamide + 2 L-Glutamate + 2 ADP + 2 Orthophosphate (R05815, EC 6.3.5.11). Catalysed by cobyrinic acid a,c-diamide synthase: IJ09_04380.

[Heme biosynthesis, bacteria, glutamyl-tRNA => coproporphyrin III => heme (module M00926, complete in this genome)]
1. L-Glutamyl-tRNA(Glu) => (S)-4-Amino-5-oxopentanoate. L-Glutamyl-tRNA(Glu) + NADPH + H+ <=> (S)-4-Amino-5-oxopentanoate + tRNA(Glu) + NADP+ (R04109, EC 1.2.1.70). Catalysed by glutamyl-tRNA reductase: IJ09_02205.
2. (S)-4-Amino-5-oxopentanoate => 5-Aminolevulinate. 5-Aminolevulinate <=> (S)-4-Amino-5-oxopentanoate (R02272, EC 5.4.3.8). Catalysed by glutamate-1-semialdehyde 2,1-aminomutase: IJ09_01430, IJ09_02225.
3. 5-Aminolevulinate => Porphobilinogen. 2 5-Aminolevulinate <=> Porphobilinogen + 2 H2O (R00036, EC 4.2.1.24). Catalysed by porphobilinogen synthase: IJ09_02220.
4. Porphobilinogen => Hydroxymethylbilane. 4 Porphobilinogen + H2O <=> Hydroxymethylbilane + 4 Ammonia (R00084, EC 2.5.1.61). Catalysed by hydroxymethylbilane synthase: IJ09_02210.
5. Hydroxymethylbilane => Uroporphyrinogen III. Hydroxymethylbilane <=> Uroporphyrinogen III + H2O (R03165, EC 4.2.1.75). Catalysed by uroporphyrinogen-III synthase: IJ09_02215; uroporphyrinogen III methyltransferase / synthase: IJ09_04330.
6. Uroporphyrinogen III => Coproporphyrinogen III. Uroporphyrinogen III <=> Coproporphyrinogen III + 4 CO2 (R03197, EC 4.1.1.37). Catalysed by uroporphyrinogen decarboxylase: IJ09_13850.
7. Coproporphyrinogen III => Coproporphyrin III. Coproporphyrinogen III + 3 Oxygen <=> Coproporphyrin III + 3 Hydrogen peroxide (R04178, EC 1.3.3.15). Catalysed by protoporphyrinogen/coproporphyrinogen III oxidase: IJ09_05905.
8. Coproporphyrin III => Fe-coproporphyrin III. Fe-coproporphyrin III + 2 H+ <=> Coproporphyrin III + Fe2+ (R11329, EC 4.99.1.9). Catalysed by protoporphyrin/coproporphyrin ferrochelatase: IJ09_13855.
9. Fe-coproporphyrin III => Heme. Fe-coproporphyrin III + 2 Hydrogen peroxide <=> Heme + 2 CO2 + 4 H2O (R11522, EC 1.3.98.5). Catalysed by hydrogen peroxide-dependent heme synthase: IJ09_14370.

[Heme biosynthesis, plants and bacteria, glutamate => heme (module M00121, partly present)]
1. L-Glutamate => L-Glutamyl-tRNA(Glu). Reaction R05578. No gene is listed for this step.
2. L-Glutamyl-tRNA(Glu) => (S)-4-Amino-5-oxopentanoate. Reaction R04109 (IJ09_02205), as in step 1 of module M00926.
3. (S)-4-Amino-5-oxopentanoate => 5-Aminolevulinate. Reaction R02272 (IJ09_01430, IJ09_02225), as in step 2 of module M00926.
4. 5-Aminolevulinate => Porphobilinogen. Reaction R00036 (IJ09_02220), as in step 3 of module M00926.
5. Porphobilinogen => Hydroxymethylbilane. Reaction R00084 (IJ09_02210), as in step 4 of module M00926.
6. Hydroxymethylbilane => Uroporphyrinogen III. Reaction R03165 (IJ09_02215, IJ09_04330), as in step 5 of module M00926.
7. Uroporphyrinogen III => Coproporphyrinogen III. Reaction R03197 (IJ09_13850), as in step 6 of module M00926.
8. Coproporphyrinogen III => Protoporphyrinogen IX. Coproporphyrinogen III + 2 S-Adenosyl-L-methionine <=> Protoporphyrinogen IX + 2 CO2 + 2 L-Methionine + 2 5'-Deoxyadenosine (R06895, EC 1.3.98.3). Catalysed by oxygen-independent coproporphyrinogen III oxidase: IJ09_02625.
9. Protoporphyrinogen IX => Protoporphyrin. Protoporphyrinogen IX + 3 Oxygen <=> Protoporphyrin + 3 Hydrogen peroxide (R03222, EC 1.3.3.4). Catalysed by protoporphyrinogen/coproporphyrinogen III oxidase: IJ09_05905.
10. Protoporphyrin => Heme. Protoporphyrin + Fe2+ <=> Heme + 2 H+ (R00310, EC 4.98.1.1). Catalysed by protoporphyrin/coproporphyrin ferrochelatase: IJ09_13855.

[Cobalamin biosynthesis, cobyrinate a,c-diamide => cobalamin (module M00122, partly present)]
1. Cob(II)yrinate a,c diamide => Adenosyl cobyrinate a,c diamide. 2 ATP + 2 Cob(II)yrinate a,c diamide + [Reduced NADPH---hemoprotein reductase] <=> 2 Triphosphate + 2 Adenosyl cobyrinate a,c diamide + [Oxidized NADPH---hemoprotein reductase] (R12184, EC 2.5.1.17). Catalysed by cob(I)alamin adenosyltransferase: IJ09_04290.
2. Adenosyl cobyrinate a,c diamide => Adenosyl cobyrinate hexaamide. Adenosyl cobyrinate a,c diamide + 4 L-Glutamine + 4 ATP + 4 H2O <=> Adenosyl cobyrinate hexaamide + 4 L-Glutamate + 4 Orthophosphate + 4 ADP (R05225, EC 6.3.5.10). Catalysed by adenosylcobyric acid synthase: IJ09_04295.
3. Adenosyl cobyrinate hexaamide => Adenosyl cobinamide. ATP + Adenosyl cobyrinate hexaamide + (R)-1-Aminopropan-2-ol <=> ADP + Orthophosphate + Adenosyl cobinamide (R07302, EC 6.3.1.10). Catalysed by adenosylcobinamide-phosphate synthase: IJ09_04375.
4. Adenosyl cobinamide => Adenosyl cobinamide phosphate. Adenosyl cobinamide + ATP <=> Adenosyl cobinamide phosphate + ADP (R05221, EC 2.7.1.156). Catalysed by adenosylcobinamide kinase / adenosylcobinamide-phosphate guanylyltransferase: IJ09_04600. Alternatively: Adenosyl cobinamide + GTP <=> Adenosyl cobinamide phosphate + GDP (R06558, EC 2.7.1.156). Catalysed by adenosylcobinamide kinase / adenosylcobinamide-phosphate guanylyltransferase: IJ09_04600.
- Alternative to steps 3-4: Adenosyl cobyrinate hexaamide => Adenosyl cobinamide phosphate. Adenosyl cobyrinate hexaamide + D-1-Aminopropan-2-ol O-phosphate + ATP <=> Adenosyl cobinamide phosphate + ADP + Orthophosphate (R06529, EC 6.3.1.10). Catalysed by adenosylcobinamide-phosphate synthase: IJ09_04375.
5. Adenosyl cobinamide phosphate => Adenosine-GDP-cobinamide. Adenosyl cobinamide phosphate + GTP <=> Adenosine-GDP-cobinamide + Diphosphate (R05222, EC 2.7.7.62). Catalysed by adenosylcobinamide kinase / adenosylcobinamide-phosphate guanylyltransferase: IJ09_04600.
6. New starting compound: Dimethylbenzimidazole => N1-(5-Phospho-alpha-D-ribosyl)-5,6-dimethylbenzimidazole. Reaction R04148. No gene is listed for this step.
7. N1-(5-Phospho-alpha-D-ribosyl)-5,6-dimethylbenzimidazole => alpha-Ribazole. N1-(5-Phospho-alpha-D-ribosyl)-5,6-dimethylbenzimidazole + H2O <=> alpha-Ribazole + Orthophosphate (R04594, EC 3.1.3.73). Catalysed by alpha-ribazole phosphatase: IJ09_04590.
8. Adenosine-GDP-cobinamide + alpha-Ribazole => Cobamide coenzyme. Cobamide coenzyme + GMP <=> Adenosine-GDP-cobinamide + alpha-Ribazole (R05223, EC 2.7.8.26). Catalysed by adenosylcobinamide-GDP ribazoletransferase: IJ09_04595.

[Cobalamin biosynthesis, aerobic, uroporphyrinogen III => precorrin 2 => cobyrinate a,c-diamide (module M00925, partly present)]
1. Uroporphyrinogen III => Precorrin 2. Reaction R03194 (IJ09_04330), as in step 1 of module M00924.
2. Precorrin 2 => Precorrin 3A. S-Adenosyl-L-methionine + Precorrin 2 <=> S-Adenosyl-L-homocysteine + Precorrin 3A + H+ (R03948, EC 2.1.1.130). Catalysed by precorrin-2/cobalt-factor-2 C20-methyltransferase: IJ09_04320.
3. Precorrin 3A => Precorrin 3B. Reaction R05217. No gene is listed for this step.
4. Precorrin 3B => Precorrin 4. S-Adenosyl-L-methionine + Precorrin 3B <=> S-Adenosyl-L-homocysteine + Precorrin 4 (R05180, EC 2.1.1.131). Catalysed by precorrin-3B C17-methyltransferase / cobalt-factor III methyltransferase: cbiH.
5. Precorrin 4 => Precorrin 5. S-Adenosyl-L-methionine + Precorrin 4 <=> S-Adenosyl-L-homocysteine + Precorrin 5 (R05181, EC 2.1.1.133). Catalysed by precorrin-4/cobalt-precorrin-4 C11-methyltransferase: cbiF.
6. Precorrin 5 => Precorrin 6X. Reaction R05219. No gene is listed for this step.
7. Precorrin 6X => Precorrin 6Y. Precorrin 6Y + NADP+ <=> Precorrin 6X + NADPH + H+ (R05150, EC 1.3.1.54). Catalysed by precorrin-6A/cobalt-precorrin-6A reductase: IJ09_04335.
8. Precorrin 6Y => Precorrin 8X. Reaction R05149. No gene is listed for this step.
9. Precorrin 8X <=> Hydrogenobyrinate (R05177, EC 5.4.99.61). Catalysed by precorrin-8X/cobalt-precorrin-8 methylmutase: cbiC.
10. Hydrogenobyrinate => Hydrogenobyrinate a,c diamide. Hydrogenobyrinate + 2 L-Glutamine + 2 ATP + 2 H2O <=> Hydrogenobyrinate a,c diamide + 2 Orthophosphate + 2 L-Glutamate + 2 ADP (R05224, EC 6.3.5.9). Catalysed by cobyrinic acid a,c-diamide synthase: IJ09_04380.
11. Hydrogenobyrinate a,c diamide => Cob(II)yrinate a,c diamide. Reaction R05227. No gene is listed for this step.

[Further reactions]
- Cob(I)yrinate a,c diamide => Adenosyl cobyrinate a,c diamide. Cob(I)yrinate a,c diamide + ATP <=> Adenosyl cobyrinate a,c diamide + Triphosphate (R05220, EC 2.5.1.17). Catalysed by cob(I)alamin adenosyltransferase: IJ09_04290.
- Uroporphyrinogen I => Coproporphyrinogen I. Uroporphyrinogen I <=> Coproporphyrinogen I + 4 CO2 (R04972, EC 4.1.1.37). Catalysed by uroporphyrinogen decarboxylase: IJ09_13850.
- Heme => Heme O. Heme + H2O + trans,trans-Farnesyl diphosphate <=> Heme O + Diphosphate (R07411, EC 2.5.1.141). Catalysed by heme o synthase: IJ09_14925.
- Heme O => Heme A. Heme O + H2O + 2 Acceptor <=> Heme A + 2 Reduced acceptor (R07412, EC 1.17.99.9). Catalysed by heme a synthase: IJ09_14920.
- Heme => 5-Oxo-delta-bilirubin + Fe2+. Heme + 5 Reduced acceptor + 4 Oxygen <=> 5-Oxo-delta-bilirubin + Fe2+ + Formaldehyde + 5 Acceptor + 4 H2O (R10468, EC 1.14.99.48). Catalysed by heme oxygenase (staphylobilin-producing): IJ09_07955.
- Cob(I)alamin => Cobamide coenzyme. ATP + Cob(I)alamin <=> Triphosphate + Cobamide coenzyme (R01492, EC 2.5.1.154, 2.5.1.17). Catalysed by cob(I)alamin adenosyltransferase: IJ09_04290; ethanolamine utilization cobalamin adenosyltransferase: IJ09_04430.
- L-Threonine => L-Threonine O-3-phosphate. L-Threonine + ATP <=> L-Threonine O-3-phosphate + ADP (R06531, EC 2.7.1.177). Catalysed by L-threonine kinase: IJ09_04485.
- L-Threonine O-3-phosphate => D-1-Aminopropan-2-ol O-phosphate. L-Threonine O-3-phosphate <=> D-1-Aminopropan-2-ol O-phosphate + CO2 (R06530, EC 4.1.1.81). Catalysed by threonine-phosphate decarboxylase: IJ09_04490.
- Cobinamide => Adenosyl cobinamide. ATP + Cobinamide <=> Triphosphate + Adenosyl cobinamide (R07268, EC 2.5.1.17). Catalysed by cob(I)alamin adenosyltransferase: IJ09_04290.

[Modules complete in this genome]
- Heme biosynthesis, bacteria, glutamyl-tRNA => coproporphyrin III => heme (M00926)
- Cobalamin biosynthesis, anaerobic, uroporphyrinogen III => sirohydrochlorin => cobyrinate a,c-diamide (M00924)
